A KEGG organism pathway
Organism: Acetobacter pasteurianus IFO 3283-26 (Prokaryotes > Bacteria > Alphaproteobacteria > Acetobacter)
The steps and any description are KEGG's general ones. This genome's genes are matched to them by orthology.
Only part of this genome's gene assignments is listed here.

## Reaction sequence 1
(1) Acetyl-CoA <=> Acetyl phosphate. Acetyl-CoA + Orthophosphate <=> CoA + Acetyl phosphate (R00230, EC 2.3.1.8). Catalysed by phosphate acetyltransferase: APA26_14710.
(2) Acetyl phosphate <=> Acetate. ATP + Acetate <=> ADP + Acetyl phosphate (R00315, EC 2.7.2.1). Catalysed by acetate kinase: APA26_14700.

## Reaction sequence 2 (genes listed for only part of it)
(1) Acetyl-CoA => Pyruvate. 2 Reduced ferredoxin + Acetyl-CoA + CO2 + 2 H+ <=> 2 Oxidized ferredoxin + Pyruvate + CoA (R01196, EC 1.2.7.1). Catalysed by pyruvate-ferredoxin/flavodoxin oxidoreductase: APA26_14730. Alternatively: Pyruvate + CoA + Oxidized flavodoxin <=> Acetyl-CoA + CO2 + Reduced flavodoxin (R10866, EC 1.2.8.1). Catalysed by pyruvate-ferredoxin/flavodoxin oxidoreductase: APA26_14730.
(2) Pyruvate => Phosphoenolpyruvate. ATP + Pyruvate + Orthophosphate <=> AMP + Phosphoenolpyruvate + Diphosphate (R00206, EC 2.7.9.1). Catalysed by pyruvate, orthophosphate dikinase: APA26_19100.
(3) Phosphoenolpyruvate => Oxaloacetate. Orthophosphate + Oxaloacetate <=> H2O + Phosphoenolpyruvate + CO2 (R00345, EC 4.1.1.31). Catalysed by phosphoenolpyruvate carboxylase: APA26_16650.
(4) Oxaloacetate => (S)-Malate. Reaction R00342.
(5) (S)-Malate <=> Fumarate. (S)-Malate <=> Fumarate + H2O (R01082, EC 4.2.1.2). Catalysed by fumarate hydratase, class I: APA26_24940; fumarate hydratase, class II: APA26_14580.
(6) Fumarate <=> Succinate. Quinone + Succinate <=> Hydroquinone + Fumarate (R02164, EC 1.3.5.1). Catalysed by succinate dehydrogenase flavoprotein subunit: APA26_00330; succinate dehydrogenase iron-sulfur subunit: APA26_00340.
(7) Succinate => Succinyl-CoA. Reaction R00405.
(8) Succinyl-CoA => 2-Oxoglutarate. Reaction R01197.
(9) 2-Oxoglutarate => Isocitrate. Isocitrate + NADP+ <=> 2-Oxoglutarate + CO2 + NADPH + H+ (R00267, EC 1.1.1.42). Catalysed by isocitrate dehydrogenase: APA26_06250.
(10) Isocitrate => cis-Aconitate. Isocitrate <=> cis-Aconitate + H2O (R01900, EC 4.2.1.3). Catalysed by aconitate hydratase: APA26_25120.
(11) cis-Aconitate => Citrate. Citrate <=> cis-Aconitate + H2O (R01325, EC 4.2.1.3). Catalysed by aconitate hydratase: APA26_25120.
(12) Citrate => (3S)-Citryl-CoA. Reaction R01322.
(13) (3S)-Citryl-CoA => Oxaloacetate + Acetyl-CoA. Reaction R00354.

## Further reactions
Acetyl-CoA => Malonyl-CoA. ATP + Acetyl-CoA + HCO3- <=> ADP + Orthophosphate + Malonyl-CoA (R00742, EC 6.4.1.2). Catalysed by acetyl-CoA carboxylase, biotin carboxylase subunit: APA26_20730, APA26_25210; acetyl-CoA carboxylase carboxyl transferase subunit alpha: APA26_07900; acetyl-CoA carboxylase carboxyl transferase subunit beta: APA26_26080.
10-Formyltetrahydrofolate => 5,10-Methenyltetrahydrofolate. 5,10-Methenyltetrahydrofolate + H2O <=> 10-Formyltetrahydrofolate + H+ (R01655, EC 3.5.4.9). Catalysed by methylenetetrahydrofolate dehydrogenase (NADP+) / methenyltetrahydrofolate cyclohydrolase: APA26_02250.
5,10-Methenyltetrahydrofolate => 5,10-Methylenetetrahydrofolate. 5,10-Methylenetetrahydrofolate + NADP+ <=> 5,10-Methenyltetrahydrofolate + NADPH (R01220, EC 1.5.1.5). Catalysed by methylenetetrahydrofolate dehydrogenase (NADP+) / methenyltetrahydrofolate cyclohydrolase: APA26_02250.
Acetate => Acetyl-CoA. ATP + Acetate + CoA <=> AMP + Diphosphate + Acetyl-CoA (R00235, EC 6.2.1.1). Catalysed by acetyl-CoA synthetase: APA26_03620, APA26_07080.

Name of this pathway: Carbon fixation pathways in prokaryotes - Acetobacter pasteurianus IFO 3283-26
KEGG pathway apx00720
Class: Metabolism > Energy metabolism

Carbon fixation is an important pathway for autotrophs living in various environments. Plants and cyanobacteria fix CO2 as organic compounds using solar energy mainly by the reductive pentose phosphate cycle (also called Calvin cycle, Calvin-Benson cycle, or Calvin-Benson-Bassham cycle). There are, at least, five additional carbon fixation pathways known to exist in autotrophic bacteria and archaea, which differ in reducing compounds, energy source, and oxygen sensitivity of enzymes. (i) The reductive citric acid cycle (Arnon-Buchanan cycle) is found in microaerophiles and anaerobes, such as green sulfur bacteria. In one complete turn of this cycle, four molecules of CO2 are fixed by the enzymes that are sensitive to oxygen, resulting in the production of one molecule of oxaloacetate, which is itself an intermediate of the cycle. (ii) The reductive acetyl-CoA pathway (Wood-Ljungdahl pathway) is found in strictly anaerobic bacteria and archaea (Proteobacteria, Planctomycetes, Spirochaetes, and Euryarchaeota), some of which are methane-forming. A bifunctional enzyme, carbon monoxide dehydrogenase/acetyl-CoA synthase, catalyzes the reactions from CO2 to CO and from CO2 to a methyl group, and then to generate acetyl-CoA. (iii) The 3-hydroxypropionate bicycle is found in some green non-sulphur bacteria of the family Chloroflexaceae. In one complete turn of this bicycle, three molecules of bicarbonate are converted into one molecule of pyruvate. In addition, this bicycle provides the secondary benefit of useful intermediates for biosynthesis: acetyl-CoA, glyoxylate, and succinyl-CoA. (iv) The hydroxypropionate-hydroxybutyrate cycle is found in aerobic Crenarchaeota, Acidianus, Metallosphaera, and Sulfolobales. Some of the intermediates and the carboxylation reactions are the same as in the 3-hydroxypropionate bicycle. One complete turn of this cycle generates two molecules of acetyl-CoA, one of which is reutilized in the the cycle and the other is removed for cell material biosynthesis. (v) The dicarboxylate-hydroxybutyrate cycle was named after its intermediates: succinate (a kind of dicarboxylate) and hydroxybutyrate. This cycle has been found only in Ignicoccus hospitals, a strictly anaerobic hyperthermophilic archaea. Recent genome study suggests that this cycle may exist in Desulfurococcales (to which Ignicoccus belongs) and Thermoproteales (a taxon close to the origin of archaea). The first half of the cycle, from acetyl-CoA to succinate-CoA, corresponds to the reductive citric acid cycle and the latter half of the cycle, from succinate-CoA to two molecules of acetyl-CoA, corresponds to the hydroxypropionate-hydroxybutyrate cycle.

## Modules complete in this genome
Phosphate acetyltransferase-acetate kinase pathway, acetyl-CoA => acetate (M00579)
